AGORA2 Enterococcus faecalis T1: ROS detoxification
Organism: Enterococcus faecalis T1
3 reactions and 6 genes.

reaction | equation | compartment | EC | gene rule | PMID
Superoxide Dismutase | 2 proton + 2 superoxide → Hydrogen peroxide + O2 | cytosol | 1.15.1.1 | EFAG_RS08160 | -
hydrogen peroxide reductase (thioredoxin) | Hydrogen peroxide + Reduced thioredoxin → 2 Water + Oxidized thioredoxin | cytosol | 1.11.1.7 | EFAG_RS17440 or WP_002358132.1 or WP_002355631.1 | -
Hydrogen-Peroxide:Hydrogen-Peroxide Oxidoreductase Ec:1.11.1.6 | 2 Hydrogen peroxide → 2 Water + O2 | cytosol | 1.11.1.6 | (WP_002357549.1 or EFAG_RS16840) or (EFAG_RS16840 or WP_002357549.1) | -

Genes: EFAG_RS08160, EFAG_RS17440, WP_002358132.1, WP_002355631.1, WP_002357549.1, EFAG_RS16840